N-glycan degradation in Moraxella catarrhalis 103P14B1
Subsystem of AGORA2 Moraxella catarrhalis 103P14B1, a genome-scale metabolic model of Moraxella catarrhalis 103P14B1, version 2.01. It holds 4 reactions and 3 genes.
Reactions are grouped by the subsystem they have in other AGORA2 strains.

1. CMP-N-acetylneuraminate:alpha-N-acetylneuraminyl-2,3-beta-D-galactoside alpha-2,8-N-acetylneuraminyltransferase
   CMP-N-acetyl-beta-neuraminate(2-) + alpha-N-acetylneuraminosyl-(2->3)-beta-D-galactosyl-(1->4)-beta-D-glucosylceramide(1-) ⇌ CMP + GD3 + H+  (cytoplasm)
   Genes: E9K_RS01920

2. CMP-N-acetylneuraminate:alpha-N-acetylneuraminyl-2,3-beta-D-galactoside alpha-2,8-N-acetylneuraminyltransferase
   alpha-N-Acetylneuraminyl-2,3-beta-D-galactosyl-R + CMP-N-acetyl-beta-neuraminate(2-) ⇌ alpha-N-Acetylneuraminyl-2,8-alpha-N-acetylneuraminyl-2,3-beta-D- galactosyl-R + CMP + H+  (cytoplasm)
   Genes: E9K_RS01920

3. D-Fuconate hydro-lyase
   D-Fuconate ⇌ 2-Dehydro-3-deoxy-D-fuconate + H2O  (cytoplasm)
   Genes: WP_003662129.1

4. UDP-alpha-D-galactose:D-galactosyl-(1->4)-beta-D-glucosyl-R 3-beta-galactosyltransferase
   D-Galactosyl-1,4-beta-D-glucosyl-R + UDP-D-galactose(2-) ⇌ D-Galactosyl-1,3-beta-D-galactosyl-1,4-beta-D-glucosyl-R + H+ + UDP  (cytoplasm)
   Genes: E9K_RS08350